L-isoleucine biosynthesis II in Stanieria cyanosphaera
Subsystem of Stanieria-Cyanosphaera (paromita98/RECONSTRUCTION-OF-GENOME-SCALE-METABOLIC-MODEL), a genome-scale metabolic model of Stanieria cyanosphaera. It holds 16 reactions and 7 genes.

1. L-Leucine:2-oxoglutarate aminotransferase (rxn00806_c0), EC 2.6.1.42
   2-Oxoglutarate + L-Leucine <-> L-Glutamate + 4MOP  (cytosol)
   Genes: NC_019748_1_2667299_2668189

2. L-Valine:2-oxoglutarate aminotransferase (rxn00903_c0), EC 2.6.1.42
   2-Oxoglutarate + L-Valine <-> L-Glutamate + 3-Methyl-2-oxobutanoate  (cytosol)
   Genes: NC_019748_1_2667299_2668189

3. L-Isoleucine:2-oxoglutarate aminotransferase (rxn01575_c0), EC 2.6.1.42
   2-Oxoglutarate + L-Isoleucine <-> L-Glutamate + 3MOP  (cytosol)
   Genes: NC_019748_1_2667299_2668189

4. 2,3-Dihydroxy-3-methylbutanoate hydro-lyase (rxn00898_c0), EC 4.2.1.9
   2,3-Dihydroxy-isovalerate -> H2O + 3-Methyl-2-oxobutanoate  (cytosol)
   Genes: NC_019748_1_2882904_2881231

5. (R)-2-Methylmalate hydro-lyase (rxn02749_c0), EC 4.2.1.35
   D-Citramalate <-> H2O + Citraconate  (cytosol)
   Genes: NC_019748_1_2206383_2204986 or NC_019748_1_4930051_4931748

6. (R)-2,3-Dihydroxy-3-methylbutanoate hydro-lyase (rxn15467_c0), EC 4.2.1.9
   (2R)-2,3-dihydroxy-3-methylbutanoate -> H2O + 3-Methyl-2-oxobutanoate  (cytosol)
   Genes: NC_019748_1_2882904_2881231

7. pyruvate:pyruvate acetaldehydetransferase (decarboxylating) (rxn00003_c0), EC 2.2.1.6, 4.1.3.18
   H+ + 2 Pyruvate -> CO2 + ALCTT  (cytosol)
   Genes: NC_019748_1_4818398_4820080 or NC_019748_1_751709_750123

8. 2-Acetolactate pyruvate-lyase (carboxylating) (rxn02185_c0), EC 2.2.1.6, 4.1.3.18
   ALCTT + TPP <-> Pyruvate + 2-Hydroxyethyl-ThPP  (cytosol)
   Genes: NC_019748_1_4818398_4820080 or NC_019748_1_751709_750123

9. pyruvate:thiamin diphosphate acetaldehydetransferase (decarboxylating) (rxn00011_c0), EC 2.2.1.6, 4.1.3.18
   H+ + Pyruvate + TPP -> CO2 + 2-Hydroxyethyl-ThPP  (cytosol)
   Genes: NC_019748_1_4818398_4820080 or NC_019748_1_751709_750123

10. (S)-2-Aceto-2-hydroxybutanoate pyruvate-lyase (carboxylating) (rxn03194_c0), EC 2.2.1.6, 4.1.3.18
   2-Hydroxyethyl-ThPP + 2-Oxobutyrate <-> TPP + 2-Aceto-2-hydroxybutanoate  (cytosol)
   Genes: NC_019748_1_4818398_4820080 or NC_019748_1_751709_750123

11. (S)-2-Acetolactate pyruvate-lyase (carboxylating) (rxn15491_c0), EC 2.2.1.6, 4.1.3.18
   TPP + (2S)-2-hydroxy-2-methyl-3-oxobutanoate <-> Pyruvate + 2-Hydroxyethyl-ThPP  (cytosol)
   Genes: NC_019748_1_4818398_4820080 or NC_019748_1_751709_750123

12. pyruvate:2-oxobutanoate acetaldehydetransferase (decarboxylating) (rxn08043_c0), EC 2.2.1.6, 4.1.3.18
   H+ + Pyruvate + 2-Oxobutyrate -> CO2 + 2-Aceto-2-hydroxybutanoate  (cytosol)
   Genes: NC_019748_1_4818398_4820080 or NC_019748_1_751709_750123

13. ketol-acid reductoisomerase (2-Acetolactate) (rxn08764_c0), EC 1.1.1.86, 1.1.1.89
   H+ + NADPH + 2-Aceto-2-hydroxybutanoate <-> NADP + 2,3-Dihydroxy-3-methylvalerate  (cytosol)
   Genes: NC_019748_1_3684921_3683935

14. (R)-2,3-Dihydroxy-3-methylpentanoate hydro-lyase (rxn03437_c0), EC 4.2.1.9
   2,3-Dihydroxy-3-methylvalerate -> H2O + 3MOP  (cytosol)
   Genes: NC_019748_1_2882904_2881231

15. dihydroxy-acid dehydratase (2,3-dihydroxy-3-methylpentanoate) (rxn09889_c0), EC 4.2.1.9
   2,3-Dihydroxy-3-methylvalerate -> H2O + (R)-2-Oxo-3-methylpentanoate  (cytosol)
   Genes: NC_019748_1_2882904_2881231

16. pyruvate:pyruvate acetaldehydetransferase (decarboxylating) (rxn15021_c0), EC 2.2.1.6, 4.1.3.18
   H+ + 2 Pyruvate -> CO2 + (2S)-2-hydroxy-2-methyl-3-oxobutanoate  (cytosol)
   Genes: NC_019748_1_4818398_4820080 or NC_019748_1_751709_750123

Genes: NC_019748_1_4818398_4820080, NC_019748_1_751709_750123, NC_019748_1_2667299_2668189, NC_019748_1_2882904_2881231, NC_019748_1_2206383_2204986, NC_019748_1_4930051_4931748, NC_019748_1_3684921_3683935